Cardiolipin Biosynthesis CL(i-15:0/a-17:0/i-18:0/i-22:0) (PW435868)

Organism: Mus musculus
Category: Metabolic
Propagated by homology from PW374921

Summary:
Cardiolipin (CL) is an important component of the inner mitochondrial membrane where it constitutes about 20% of the total lipid composition. It is essential for the optimal function of numerous enzymes that are involved in mitochondrial energy metabolism (Wikipedia). Cardiolipin biosynthesis occurs mainly in the mitochondria, but there also exists an alternative synthesis route for CDP-diacylglycerol that takes place in the endoplasmic reticulum. This second route may supplement this pathway. All membrane-localized enzymes are coloured dark green in the image. First, dihydroxyacetone phosphate (or glycerone phosphate) from glycolysis is used by the cytosolic enzyme glycerol-3-phosphate dehydrogenase [NAD(+)] to synthesize sn-glycerol 3-phosphate. Second, the mitochondrial outer membrane enzyme glycerol-3-phosphate acyltransferase esterifies an acyl-group to the sn-1 position of sn-glycerol 3-phosphate to form 1-acyl-sn-glycerol 3-phosphate (lysophosphatidic acid or LPA). Third, the enzyme 1-acyl-sn-glycerol-3-phosphate acyltransferase converts LPA into phosphatidic acid (PA or 1,2-diacyl-sn-glycerol 3-phosphate) by esterifying an acyl-group to the sn-2 position of the glycerol backbone. PA is then transferred to the inner mitochondrial membrane to continue cardiolipin synthesis. Fourth, magnesium-dependent phosphatidate cytidylyltransferase catalyzes the conversion of PA into CDP-diacylglycerol. Fifth, CDP-diacylglycerol--glycerol-3-phosphate 3-phosphatidyltransferase synthesizes phosphatidylglycerophosphate (PGP). Sixth, phosphatidylglycerophosphatase and protein-tyrosine phosphatase dephosphorylates PGP to form phosphatidylglycerol (PG). Last, cardiolipin synthase catalyzes the synthesis of cardiolipin by transferring a phosphatidyl group from a second CDP-diacylglycerol to PG. It requires a divalent metal cation cofactor.

Reactions among these elements:
1. Dihydroxyacetone phosphate + NADH => Glycerol 3-phosphate + NAD; catalysed by Glycerol-3-phosphate dehydrogenase [NAD(+)], cytoplasmic (Gpd1)
2. Isopentadecanoyl-CoA + Glycerol 3-phosphate => Coenzyme A + LysoPA(i-15:0/0:0); catalysed by Glycerol-3-phosphate acyltransferase

Proteins:
Glycerol-3-phosphate dehydrogenase [NAD(+)], cytoplasmic (Gpd1, P13707); Glycerol-3-phosphate dehydrogenase [NAD(+)], cytoplasmic (Gpd1, Q5DTS5); 1-Acyl-sn-glycerol-3-phosphate acyltransferase epsilon (Agpat5, Q9D1E8); 1-acyl-sn-glycerol-3-phosphate acyltransferase epsilon (Agpat5, Q8CGN6); Phosphatidate cytidylyltransferase 2 (Cds2, Q99L43); Phosphatidate cytidylyltransferase 2 (Cds2, Q6NSU1); CDP-diacylglycerol--glycerol-3-phosphate 3-phosphatidyltransferase, mitochondrial (Pgs1, Q8BHF7); CDP-diacylglycerol--glycerol-3-phosphate 3-phosphatidyltransferase, mitochondrial (Pgs1, Q8R4R7); Phosphatidylglycerophosphatase and protein-tyrosine phosphatase 1 (Ptpmt1, Q66GT5); Phosphatidylglycerophosphatase and protein-tyrosine phosphatase 1 (Ptpmt1, Q9D622); Glycerol-3-phosphate acyltransferase; Cardiolipin synthase

Genes in the diagram:
Gpam, Crls1

Metabolites:
Anteisoheptadecanoyl-CoA; CDP-DG(i-15:0/a-17:0); CDP-DG(i-18:0/i-22:0); Coenzyme A; Cytidine monophosphate; Cytidine triphosphate; Dihydroxyacetone phosphate; Glycerol 3-phosphate; Hydrogen Ion; Isopentadecanoyl-CoA; LysoPA(i-15:0/0:0); NAD; NADH; PG(16:0/16:0); Phosphate; Pyrophosphate; Water